Fatty acid elongation in Deinococcus hopiensis
Subsystem of 309885.0 (lanl/friendlyNets), a genome-scale metabolic model of Deinococcus hopiensis. It holds 18 reactions and 11 genes.
The model file names no subsystems; reactions are grouped by the subsystem or pathway that their identifiers have in BiGG, VMH, KEGG or MetaCyc, so a group may be only a fragment of its pathway.

1. (S)-3-Hydroxyhexadecanoyl-CoA:NAD+ oxidoreductase (rxn03239_c0), EC 1.1.1.211, 1.1.1.35
   (S)-3-Hydroxyhexadecanoyl-CoA + NAD ⇌ 3-Oxopalmitoyl-CoA + NADH + H+  (cytosol)
   Genes: SMB94032.1

2. myristoyl-CoA:acetylCoA C-myristoyltransferase (rxn02804_c0), EC 2.3.1.155, 2.3.1.16
   Myristoyl-CoA + Acetyl-CoA ⇌ CoA + 3-Oxopalmitoyl-CoA  (cytosol)
   Genes: SMB95396.1 or SMB92039.1 or SMB94027.1

3. Hexanoyl-CoA:acetyl-CoA C-acyltransferase (rxn03248_c0), EC 2.3.1.16
   Hexanoyl-CoA + Acetyl-CoA ⇌ 3-Oxooctanoyl-CoA + CoA  (cytosol)
   Genes: SMB95396.1 or SMB92039.1 or SMB94027.1

4. (S)-Hydroxyoctanoyl-CoA:NAD+ oxidoreductase (rxn03246_c0), EC 1.1.1.211, 1.1.1.35
   NAD + (S)-Hydroxyoctanoyl-CoA ⇌ NADH + H+ + 3-Oxooctanoyl-CoA  (cytosol)
   Genes: SMB94032.1

5. (S)-Hydroxydecanoyl-CoA hydro-lyase (rxn03245_c0), EC 4.2.1.17, 4.2.1.74
   (S)-Hydroxydecanoyl-CoA ⇌ (2E)-Decenoyl-CoA + H2O  (cytosol)
   Genes: SMB92036.1 or SMB84248.1 or SMB95500.1 or SMB88648.1 or SMB90469.1

6. (S)-3-Hydroxydodecanoyl-CoA hydro-lyase (rxn02911_c0), EC 4.2.1.17, 4.2.1.74
   (S)-3-Hydroxydodecanoyl-CoA ⇌ H2O + (2E)-Dodecenoyl-CoA  (cytosol)
   Genes: SMB92036.1 or SMB84248.1 or SMB95500.1 or SMB88648.1 or SMB90469.1

7. (S)-3-Hydroxytetradecanoyl-CoA:NAD+ oxidoreductase (rxn06777_c0), EC 1.1.1.211, 1.1.1.35
   (S)-3-Hydroxytetradecanoyl-CoA + NAD ⇌ 3-Oxotetradecanoyl-CoA + NADH + H+  (cytosol)
   Genes: SMB94032.1

8. Lauroyl-CoA:acetyl-CoA C-acyltransferase (rxn06510_c0), EC 2.3.1.16
   Acetyl-CoA + Lauroyl-CoA ⇌ CoA + 3-Oxotetradecanoyl-CoA  (cytosol)
   Genes: SMB95396.1 or SMB92039.1 or SMB95396.1 or SMB92039.1

9. (S)-3-Hydroxyhexadecanoyl-CoA hydro-lyase (rxn03240_c0), EC 4.2.1.17, 4.2.1.74
   (S)-3-Hydroxyhexadecanoyl-CoA ⇌ (2E)-Hexadecenoyl-CoA + H2O  (cytosol)
   Genes: SMB92036.1 or SMB84248.1 or SMB95500.1 or SMB88648.1 or SMB90469.1

10. (S)-Hydroxydecanoyl-CoA:NAD+ oxidoreductase (rxn03244_c0), EC 1.1.1.211, 1.1.1.35
   NAD + (S)-Hydroxydecanoyl-CoA ⇌ 3-Oxodecanoyl-CoA + NADH + H+  (cytosol)
   Genes: SMB94032.1

11. Octanoyl-CoA:acetyl-CoA C-acyltransferase (rxn02680_c0), EC 2.3.1.16
   Acetyl-CoA + Octanoyl-CoA ⇌ CoA + 3-Oxodecanoyl-CoA  (cytosol)
   Genes: SMB95396.1 or SMB92039.1 or SMB95396.1 or SMB92039.1 or SMB94027.1

12. (S)-Hydroxyoctanoyl-CoA hydro-lyase (rxn03247_c0), EC 4.2.1.17, 4.2.1.74
   (S)-Hydroxyoctanoyl-CoA ⇌ H2O + (2E)-Octenoyl-CoA  (cytosol)
   Genes: SMB92036.1 or SMB84248.1 or SMB95500.1 or SMB88648.1 or SMB90469.1

13. Decanoyl-CoA:acetyl-CoA C-acyltransferase (rxn03243_c0), EC 2.3.1.16
   Acetyl-CoA + Decanoyl-CoA ⇌ 3-Oxododecanoyl-CoA + CoA  (cytosol)
   Genes: SMB95396.1 or SMB92039.1 or SMB95396.1 or SMB92039.1 or SMB94027.1

14. (S)-3-Hydroxydodecanoyl-CoA:NAD+ oxidoreductase (rxn03242_c0), EC 1.1.1.211, 1.1.1.35
   NAD + (S)-3-Hydroxydodecanoyl-CoA ⇌ NADH + H+ + 3-Oxododecanoyl-CoA  (cytosol)
   Genes: SMB94032.1

15. (S)-Hydroxyhexanoyl-CoA:NAD+ oxidoreductase (rxn03249_c0), EC 1.1.1.211, 1.1.1.35
   (S)-Hydroxyhexanoyl-CoA + NAD ⇌ 3-Oxohexanoyl-CoA + NADH + H+  (cytosol)
   Genes: SMB94032.1 or SMB92036.1

16. butanoyl-CoA:acetyl-CoA C-butanoyltransferase (rxn00874_c0), EC 2.3.1.16, 2.3.1.9
   Acetyl-CoA + Butyryl-CoA ⇌ CoA + 3-Oxohexanoyl-CoA  (cytosol)
   Genes: SMB95396.1 or SMB92039.1 or SMB91536.1 or SMB91566.1 or SMB92039.1 or SMB95396.1 or SMB94027.1

17. (S)-3-Hydroxytetradecanoyl-CoA hydro-lyase (rxn03241_c0), EC 4.2.1.17, 4.2.1.74
   (S)-3-Hydroxytetradecanoyl-CoA ⇌ H2O + (2E)-Tetradecenoyl-CoA  (cytosol)
   Genes: SMB92036.1 or SMB84248.1 or SMB95500.1 or SMB88648.1 or SMB90469.1

18. (S)-Hydroxyhexanoyl-CoA hydro-lyase (rxn03250_c0), EC 4.2.1.-, 4.2.1.17, 4.2.1.74
   (S)-Hydroxyhexanoyl-CoA ⇌ H2O + (2E)-Hexenoyl-CoA  (cytosol)
   Genes: SMB92036.1 or SMB84248.1 or SMB95500.1 or SMB88648.1 or SMB90469.1